# De Novo Triacylglycerol Biosynthesis TG(i-21:0/19:0/i-20:0) (SMP0040966, PW041870)

Organism: Homo sapiens
Category: Metabolic

## Steps
1. NADH + Dihydroxyacetone phosphate + Hydrogen Ion => NAD + Glycerol 3-phosphate; catalyst: Glycerol-3-phosphate dehydrogenase [NAD(+)], cytoplasmic (GPD1)
2. Isoheneicosanoyl-CoA + Glycerol 3-phosphate => Coenzyme A + LPA(i-21:0/0:0); catalyst: Glycerol-3-phosphate acyltransferase 1, mitochondrial (GPAM)
3. Nonadecanoyl-CoA + LPA(i-21:0/0:0) => Coenzyme A + PA(i-21:0/19:0); catalyst: 1-acyl-sn-glycerol-3-phosphate acyltransferase alpha (AGPAT1)
4. PA(i-21:0/19:0) + Water => DG(i-21:0/19:0/0:0) + Phosphate; catalyst: Phosphatidate phosphatase LPIN1 (LPIN1)
5. DG(i-21:0/19:0/0:0) + Isoeicosanoyl-CoA => Coenzyme A + TG(i-21:0/19:0/i-20:0); catalyst: Diacylglycerol O-acyltransferase 1 (DGAT1)

## Linked pathways
Glycolysis via Dihydroxyacetone phosphate

## Proteins
Glycerol-3-phosphate acyltransferase 1, mitochondrial (GPAM, Q9HCL2); Glycerol-3-phosphate dehydrogenase [NAD(+)], cytoplasmic (GPD1, P21695); 1-acyl-sn-glycerol-3-phosphate acyltransferase alpha (AGPAT1, Q99943); Diacylglycerol O-acyltransferase 1 (DGAT1, O75907); Phosphatidate phosphatase LPIN1 (LPIN1, Q14693)

## Metabolites
Coenzyme A; DG(i-21:0/19:0/0:0); Dihydroxyacetone phosphate; Glycerol 3-phosphate; Hydrogen Ion; Isoeicosanoyl-CoA; Isoheneicosanoyl-CoA; LPA(i-21:0/0:0); NAD; NADH; Nonadecanoyl-CoA; PA(i-21:0/19:0); Phosphate; TG(i-21:0/19:0/i-20:0); Water

## Summary
A triglyceride (TG, triacylglycerol, TAG, or triacylglyceride) is an ester derived from glycerol and three fatty acids. Triglycerides are the main constituents of body fat in humans and other animals, as well as vegetable fat. They are also present in the blood to enable the bidirectional transference of adipose fat and blood glucose from the liver, and are a major component of human skin oils. (Wikipedia) De novo biosynthesis of triglycerides is also known as the phosphatidic acid pathway, and it is mainly associated with the liver and adipose tissue. All membrane-localized enzymes are coloured dark green in the image. First, dihydroxyacetone phosphate (or glycerone phosphate) from glycolysis is used by the cytosolic enzyme glycerol-3-phosphate dehydrogenase [NAD(+)] to synthesize sn-glycerol 3-phosphate. Second, the mitochondrial outer membrane enzyme glycerol-3-phosphate acyltransferase esterifies an acyl-group to the sn-1 position of sn-glycerol 3-phosphate to form 1-acyl-sn-glycerol 3-phosphate (lysophosphatidic acid or LPA). The next three steps are localized to the endoplasmic reticulum membrane. The enzyme 1-acyl-sn-glycerol-3-phosphate acyltransferase converts LPA into phosphatidic acid (1,2-diacyl-sn-glycerol 3-phosphate) by esterifying an acyl-group to the sn-2 position of the glycerol backbone. Next, magnesium-dependent phosphatidate phosphatase catalyzes the conversion of phosphatidic acid into diacylglycerol. Last, the enzyme diacylglycerol O-acyltransferase synthesizes triacylglycerol from diacylglycerol and a fatty acyl-CoA.

## References
PMID 18238778, PMID 21873652, PMID 16214399, PMID 8944226, PMID 24549054, PMID 7772607, PMID 14702039, PMID 17974005